Biosynthesis of cofactors - Fictibacillus phosphorivorans (part 2 of 2)
KEGG pathway fpn01240
Organism: Fictibacillus phosphorivorans (Prokaryotes > Bacteria > Bacilli > Fictibacillus)
Projected from a reference pathway through KEGG orthologs, so not all of it need apply to this organism.

## Pimeloyl-ACP biosynthesis, BioC-BioH pathway, malonyl-ACP => pimeloyl-ACP (module M00572, partly present)
4. 3-Hydroxyglutaryl-[acp] methyl ester => Enoylglutaryl-[acp] methyl ester. 3-Hydroxyglutaryl-[acp] methyl ester <=> Enoylglutaryl-[acp] methyl ester + H2O (R10117, EC 4.2.1.59). Catalysed by 3-hydroxyacyl-[acyl-carrier-protein] dehydratase: ABE65_019835.
5. Enoylglutaryl-[acp] methyl ester => Glutaryl-[acp] methyl ester. Enoylglutaryl-[acp] methyl ester + NADPH + H+ <=> Glutaryl-[acp] methyl ester + NADP+ (R10118, EC 1.3.1.10). Catalysed by enoyl-[acyl-carrier protein] reductase I: ABE65_007600.
6. Glutaryl-[acp] methyl ester => 3-Ketopimeloyl-[acp] methyl ester. Glutaryl-[acp] methyl ester + Malonyl-[acyl-carrier protein] <=> 3-Ketopimeloyl-[acp] methyl ester + CO2 + Acyl-carrier protein (R10119, EC 2.3.1.179). Catalysed by 3-oxoacyl-[acyl-carrier-protein] synthase II: ABE65_007440, ABE65_012045.
7. 3-Ketopimeloyl-[acp] methyl ester => 3-Hydroxypimeloyl-[acp] methyl ester. 3-Ketopimeloyl-[acp] methyl ester + NADPH + H+ <=> 3-Hydroxypimeloyl-[acp] methyl ester + NADP+ (R10120, EC 1.1.1.100). Catalysed by 3-oxoacyl-[acyl-carrier protein] reductase: ABE65_002575, ABE65_007185, ABE65_008465, fabG.
8. 3-Hydroxypimeloyl-[acp] methyl ester => Enoylpimeloyl-[acp] methyl ester. 3-Hydroxypimeloyl-[acp] methyl ester <=> Enoylpimeloyl-[acp] methyl ester + H2O (R10121, EC 4.2.1.59). Catalysed by 3-hydroxyacyl-[acyl-carrier-protein] dehydratase: ABE65_019835.
9. Enoylpimeloyl-[acp] methyl ester => Pimeloyl-[acyl-carrier protein] methyl ester. Enoylpimeloyl-[acp] methyl ester + NADPH + H+ <=> Pimeloyl-[acyl-carrier protein] methyl ester + NADP+ (R10122, EC 1.3.1.10). Catalysed by enoyl-[acyl-carrier protein] reductase I: ABE65_007600.
10. Pimeloyl-[acyl-carrier protein] methyl ester => Pimeloyl-[acyl-carrier protein]. Reaction R09725. No gene is listed for this step.

## Thiamine biosynthesis, prokaryotes, AIR (+ DXP/glycine) => TMP/TPP (module M00895, partly present)
1. Sulfur-carrier protein => Adenylyl-[sulfur-carrier protein]. Sulfur-carrier protein + ATP <=> Adenylyl-[sulfur-carrier protein] + Diphosphate (R07459, EC 2.7.7.73). Catalysed by sulfur carrier protein ThiS adenylyltransferase: ABE65_019760.
2. Adenylyl-[sulfur-carrier protein] => Thiocarboxy-[sulfur-carrier protein]. [Enzyme]-S-sulfanylcysteine + Adenylyl-[sulfur-carrier protein] + Reduced acceptor <=> AMP + Thiocarboxy-[sulfur-carrier protein] + [Enzyme]-cysteine + Acceptor (R07461, EC 2.8.1.4). Catalysed by tRNA uracil 4-sulfurtransferase: ABE65_015665.
3. New starting compound: Glycine => Iminoglycine. Glycine + Oxygen <=> Iminoglycine + Hydrogen peroxide (R07463, EC 1.4.3.19). Catalysed by glycine oxidase: ABE65_019770.
4. 1-Deoxy-D-xylulose 5-phosphate + Iminoglycine + Thiocarboxy-[sulfur-carrier protein] => 2-[(2R,5Z)-2-Carboxy-4-methylthiazol-5(2H)-ylidene]ethyl phosphate. 1-Deoxy-D-xylulose 5-phosphate + Iminoglycine + Thiocarboxy-[sulfur-carrier protein] <=> 2-[(2R,5Z)-2-Carboxy-4-methylthiazol-5(2H)-ylidene]ethyl phosphate + Sulfur-carrier protein + 2 H2O (R10247, EC 2.8.1.10). Catalysed by thiazole synthase: ABE65_019765.
5. 2-[(2R,5Z)-2-Carboxy-4-methylthiazol-5(2H)-ylidene]ethyl phosphate <=> 2-(2-Carboxy-4-methylthiazol-5-yl)ethyl phosphate (R09977, EC 5.3.99.10). Catalysed by thiazole tautomerase (transcriptional regulator TenI): ABE65_019775.
6. New starting compound: Aminoimidazole ribotide => 4-Amino-2-methyl-5-(phosphooxymethyl)pyrimidine. Reaction R03472. No gene is listed for this step.
7. 4-Amino-2-methyl-5-(phosphooxymethyl)pyrimidine => 4-Amino-5-hydroxymethyl-2-methylpyrimidine diphosphate. ATP + 4-Amino-2-methyl-5-(phosphooxymethyl)pyrimidine <=> ADP + 4-Amino-5-hydroxymethyl-2-methylpyrimidine diphosphate (R04509, EC 2.7.4.7). Catalysed by hydroxymethylpyrimidine/phosphomethylpyrimidine kinase: ABE65_006560.
8. 4-Amino-5-hydroxymethyl-2-methylpyrimidine diphosphate + 2-(2-Carboxy-4-methylthiazol-5-yl)ethyl phosphate => Thiamin monophosphate. 4-Amino-5-hydroxymethyl-2-methylpyrimidine diphosphate + 2-(2-Carboxy-4-methylthiazol-5-yl)ethyl phosphate <=> Thiamin monophosphate + Diphosphate + CO2 (R10712, EC 2.5.1.3). Catalysed by thiamine-phosphate pyrophosphorylase: ABE65_006570.
9. Thiamin monophosphate => Thiamin diphosphate. ATP + Thiamin monophosphate <=> ADP + Thiamin diphosphate (R00617, EC 2.7.4.16). Catalysed by thiamine-monophosphate kinase: ABE65_002750.

## NAD biosynthesis, tryptophan => quinolinate => NAD (module M00912, partly present)
1. L-Tryptophan => L-Formylkynurenine. L-Tryptophan + Oxygen <=> L-Formylkynurenine (R00678, EC 1.13.11.11). Catalysed by tryptophan 2,3-dioxygenase: ABE65_012505.
2. L-Formylkynurenine => L-Kynurenine. L-Formylkynurenine + H2O <=> Formate + L-Kynurenine (R01959, EC 3.5.1.9). Catalysed by arylformamidase: ABE65_009345, ABE65_016425.
3. L-Kynurenine => 3-Hydroxy-L-kynurenine. Reaction R01960. No gene is listed for this step.
4. 3-Hydroxy-L-kynurenine => 3-Hydroxyanthranilate. 3-Hydroxy-L-kynurenine + H2O <=> 3-Hydroxyanthranilate + L-Alanine (R02668, EC 3.7.1.3). Catalysed by kynureninase: ABE65_016430.
5. 3-Hydroxyanthranilate => 2-Amino-3-carboxymuconate semialdehyde. 3-Hydroxyanthranilate + Oxygen <=> 2-Amino-3-carboxymuconate semialdehyde (R02665, EC 1.13.11.6). Catalysed by 3-hydroxyanthranilate 3,4-dioxygenase: ABE65_004710.
6. 2-Amino-3-carboxymuconate semialdehyde => Quinolinate. Quinolinate + H2O <=> 2-Amino-3-carboxymuconate semialdehyde (R04293). Non-enzymatic.
7. Quinolinate => Nicotinate D-ribonucleotide. Reaction R03348 (ABE65_014920), as in step 3 of module M00115.
8. Nicotinate D-ribonucleotide => Deamino-NAD+. Reaction R03005 (ABE65_004685, ABE65_014550), as in step 4 of module M00115.
9. Deamino-NAD+ => NAD+. Reaction R00189 (ABE65_009585), as in step 5 of module M00115.

## De novo pyrimidine biosynthesis, glutamine (+ PRPP) => UMP (module M00051, partly present)
1. L-Glutamine => Carbamoyl phosphate. 2 ATP + L-Glutamine + HCO3- + H2O <=> 2 ADP + Orthophosphate + L-Glutamate + Carbamoyl phosphate (R00575, EC 6.3.5.5). Catalysed by carbamoyl-phosphate synthase large subunit: ABE65_008300, ABE65_016565; carbamoyl-phosphate synthase small subunit: ABE65_008295, ABE65_016570.
2. Carbamoyl phosphate => N-Carbamoyl-L-aspartate. Carbamoyl phosphate + L-Aspartate <=> Orthophosphate + N-Carbamoyl-L-aspartate (R01397, EC 2.1.3.2). Catalysed by aspartate carbamoyltransferase catalytic subunit: ABE65_008285.
3. N-Carbamoyl-L-aspartate => (S)-Dihydroorotate. (S)-Dihydroorotate + H2O <=> N-Carbamoyl-L-aspartate (R01993, EC 3.5.2.3). Catalysed by dihydroorotase: ABE65_008290.
4. (S)-Dihydroorotate => Orotate. (S)-Dihydroorotate + NAD+ <=> Orotate + H+ + NADH (R01869, EC 1.3.1.14). Catalysed by dihydroorotate dehydrogenase electron transfer subunit: ABE65_008305; dihydroorotate dehydrogenase (NAD+) catalytic subunit: ABE65_008310.
5. Orotate + 5-Phospho-alpha-D-ribose 1-diphosphate => Orotidine 5'-phosphate. Orotidine 5'-phosphate + Diphosphate <=> Orotate + 5-Phospho-alpha-D-ribose 1-diphosphate (R01870, EC 2.4.2.10). Catalysed by orotate phosphoribosyltransferase: ABE65_008320.
6. Orotidine 5'-phosphate => UMP. Orotidine 5'-phosphate <=> UMP + CO2 (R00965, EC 4.1.1.23). Catalysed by orotidine-5'-phosphate decarboxylase: ABE65_008315.

## Menaquinone biosynthesis, futalosine pathway (module M00930, partly present)
1. Chorismate => 3-[(1-Carboxyvinyl)oxy]benzoate. Chorismate <=> 3-[(1-Carboxyvinyl)oxy]benzoate + H2O (R10666, EC 4.2.1.151). Catalysed by chorismate dehydratase: ABE65_013105.
2. 3-[(1-Carboxyvinyl)oxy]benzoate => 6-Amino-6-deoxyfutalosine. S-Adenosyl-L-methionine + 3-[(1-Carboxyvinyl)oxy]benzoate + H2O <=> 6-Amino-6-deoxyfutalosine + L-Methionine + HCO3- (R10667, EC 2.5.1.120). Catalysed by aminodeoxyfutalosine synthase: ABE65_016500.
3. 6-Amino-6-deoxyfutalosine => Futalosine. Reaction R10695. No gene is listed for this step.
4. Futalosine => Dehypoxanthine futalosine. Futalosine + H2O <=> Dehypoxanthine futalosine + Hypoxanthine (R08587, EC 3.2.2.26). Catalysed by futalosine hydrolase: ABE65_001850.
5. Dehypoxanthine futalosine => Cyclic dehypoxanthine futalosine. Dehypoxanthine futalosine + S-Adenosyl-L-methionine <=> Cyclic dehypoxanthine futalosine + 5'-Deoxyadenosine + L-Methionine (R08588, EC 1.21.98.1). Catalysed by cyclic dehypoxanthinyl futalosine synthase: ABE65_015410.
6. Cyclic dehypoxanthine futalosine => 1,4-Dihydroxy-6-naphthoate. Cyclic dehypoxanthine futalosine <=> 1,4-Dihydroxy-6-naphthoate + Glycerone (R08589, EC 4.1.99.29). Catalysed by 5,8-dihydroxy-2-naphthoate synthase: ABE65_001855.

## Further reactions
* 1,4-Dihydroxy-2-naphthoate + all-trans-Polyprenyl diphosphate => Demethylmenaquinol. all-trans-Polyprenyl diphosphate + 1,4-Dihydroxy-2-naphthoate <=> Demethylmenaquinol + Diphosphate + CO2 (R10757, EC 2.5.1.74). Catalysed by 1,4-dihydroxy-2-naphthoate polyprenyltransferase: ABE65_014655.
* Demethylmenaquinol => Menaquinol. Demethylmenaquinol + S-Adenosyl-L-methionine <=> Menaquinol + S-Adenosyl-L-homocysteine (R09736, EC 2.1.1.163). Catalysed by demethylmenaquinone methyltransferase / 2-methoxy-6-polyprenyl-1,4-benzoquinol methylase: ABE65_013120.
* 4-Hydroxybenzoate + all-trans-Polyprenyl diphosphate => 4-Hydroxy-3-polyprenylbenzoate. all-trans-Polyprenyl diphosphate + 4-Hydroxybenzoate <=> 4-Hydroxy-3-polyprenylbenzoate + Diphosphate (R05000, EC 2.5.1.39). Catalysed by 4-hydroxybenzoate polyprenyltransferase: ABE65_013115.
* 4-Hydroxy-3-polyprenylbenzoate => 2-Polyprenylphenol. 2-Polyprenylphenol + CO2 <=> 4-Hydroxy-3-polyprenylbenzoate (R04985, EC 4.1.1.98). Catalysed by flavin prenyltransferase: ABE65_013110.
* 2-Methoxy-6-all-trans-polyprenyl-1,4-benzoquinol => 5-Methoxy-2-methyl-3-(all-trans-polyprenyl)benzene-1,4-diol. S-Adenosyl-L-methionine + 2-Methoxy-6-all-trans-polyprenyl-1,4-benzoquinol <=> S-Adenosyl-L-homocysteine + 5-Methoxy-2-methyl-3-(all-trans-polyprenyl)benzene-1,4-diol (R09737, EC 2.1.1.201). Catalysed by demethylmenaquinone methyltransferase / 2-methoxy-6-polyprenyl-1,4-benzoquinol methylase: ABE65_013120.
* Cob(II)yrinate a,c diamide => Adenosyl cobyrinate a,c diamide. 2 ATP + 2 Cob(II)yrinate a,c diamide + [Reduced NADPH---hemoprotein reductase] <=> 2 Triphosphate + 2 Adenosyl cobyrinate a,c diamide + [Oxidized NADPH---hemoprotein reductase] (R12184, EC 2.5.1.17). Catalysed by cob(I)alamin adenosyltransferase: ABE65_002695.
* D-Fructose 6-phosphate => D-Mannose 6-phosphate. D-Mannose 6-phosphate <=> D-Fructose 6-phosphate (R00772, EC 5.3.1.8). Catalysed by mannose-6-phosphate isomerase: ABE65_018600.
* D-Glucose 1-phosphate => UDP-glucose. UTP + D-Glucose 1-phosphate <=> Diphosphate + UDP-glucose (R00289, EC 2.7.7.9). Catalysed by UTP--glucose-1-phosphate uridylyltransferase: ABE65_018165, ABE65_019165.
* UDP-glucose => UDP-glucuronate. UDP-glucose + H2O + 2 NAD+ <=> UDP-glucuronate + 2 NADH + 2 H+ (R00286, EC 1.1.1.22). Catalysed by UDPglucose 6-dehydrogenase: ABE65_018160.
* 2-Oxo-3-hydroxy-4-phosphobutanoate <=> O-Phospho-4-hydroxy-L-threonine. O-Phospho-4-hydroxy-L-threonine + 2-Oxoglutarate <=> 2-Oxo-3-hydroxy-4-phosphobutanoate + L-Glutamate (R05085, EC 2.6.1.52). Catalysed by phosphoserine aminotransferase: ABE65_003600.
* Thiamin monophosphate => Thiamine. Thiamin monophosphate + H2O <=> Thiamine + Orthophosphate (R02135, EC 3.1.3.1). Catalysed by alkaline phosphatase: ABE65_020605.
* Thiamine => Thiamin diphosphate. ATP + Thiamine <=> AMP + Thiamin diphosphate (R00619, EC 2.7.6.2). Catalysed by thiamine pyrophosphokinase: ABE65_008410.
* Dethiobiotin => Biotin. Dethiobiotin + Sulfur donor + 2 S-Adenosyl-L-methionine + 2 e- + 2 H+ <=> Biotin + 2 L-Methionine + 2 5'-Deoxyadenosine (R01078, EC 2.8.1.6). Catalysed by biotin synthase: ABE65_006365.
* 3-Aminopropanal => beta-Alanine. 3-Aminopropanal + NAD+ + H2O <=> beta-Alanine + NADH + H+ (R00904, EC 1.2.1.3). Catalysed by aldehyde dehydrogenase (NAD+): ABE65_003495, ABE65_003805, ABE65_009985.
* [Lipoyl-carrier protein E2]-N6-octanoyl-L-lysine => Enzyme N6-(dihydrolipoyl)lysine. [Lipoyl-carrier protein E2]-N6-octanoyl-L-lysine + [Fe-S] cluster scaffold protein carrying a [4Fe-4S]2+ cluster + 2 S-Adenosyl-L-methionine + 2 Reduced [2Fe-2S] ferredoxin + 8 H+ <=> Enzyme N6-(dihydrolipoyl)lysine + [Fe-S] cluster scaffold protein + 2 Hydrogen sulfide + 4 Fe2+ + 2 L-Methionine + 2 5'-Deoxyadenosine + 2 Oxidized [2Fe-2S] ferredoxin (R12423, EC 2.8.1.8). Catalysed by lipoyl synthase: ABE65_016655.
* D-Ribose 5-phosphate + D-Glyceraldehyde 3-phosphate + L-Glutamine => Pyridoxal phosphate. D-Ribose 5-phosphate + D-Glyceraldehyde 3-phosphate + L-Glutamine <=> Pyridoxal phosphate + L-Glutamate + 3 H2O + Orthophosphate (R10089, EC 4.3.3.6). Catalysed by pyridoxal 5'-phosphate synthase pdxS subunit: ABE65_000025; pyridoxal 5'-phosphate synthase pdxT subunit: ABE65_000030.
* 4-Amino-4-deoxychorismate => 4-Aminobenzoate. 4-Amino-4-deoxychorismate <=> 4-Aminobenzoate + Pyruvate (R05553, EC 4.1.3.38). Catalysed by 4-amino-4-deoxychorismate lyase: ABE65_000390.
* Phylloquinone => Phylloquinol. Phylloquinone + NADH + H+ <=> Phylloquinol + NAD+ (R03816, EC 1.6.5.2). Catalysed by NAD(P)H dehydrogenase (quinone): ABE65_004150.
* Heme => Heme O. Heme + H2O + trans,trans-Farnesyl diphosphate <=> Heme O + Diphosphate (R07411, EC 2.5.1.141). Catalysed by heme o synthase: ABE65_007950, ABE65_010700.
* Heme O => Heme A. Heme O + H2O + 2 Acceptor <=> Heme A + 2 Reduced acceptor (R07412, EC 1.17.99.9). Catalysed by heme a synthase: ABE65_007945.
* GTP => 7,8-Dihydroneopterin 3'-triphosphate. GTP + H2O <=> 7,8-Dihydroneopterin 3'-triphosphate + Formate (R00424, EC 3.5.4.16). Catalysed by GTP cyclohydrolase IA: ABE65_013135.
* 7,8-Dihydroneopterin 3'-triphosphate => 6-Pyruvoyltetrahydropterin. 7,8-Dihydroneopterin 3'-triphosphate <=> 6-Pyruvoyltetrahydropterin + Triphosphate (R04286, EC 4.2.3.12). Catalysed by 6-pyruvoyltetrahydropterin/6-carboxytetrahydropterin synthase: ABE65_015850.
* 4-Methyl-5-(2-phosphooxyethyl)thiazole + 4-Amino-5-hydroxymethyl-2-methylpyrimidine diphosphate => Thiamin monophosphate. 4-Amino-5-hydroxymethyl-2-methylpyrimidine diphosphate + 4-Methyl-5-(2-phosphooxyethyl)thiazole <=> Diphosphate + Thiamin monophosphate (R03223, EC 2.5.1.3). Catalysed by thiamine-phosphate pyrophosphorylase: ABE65_006570.
* Menaquinone => Menaquinol. Menaquinone + H+ + NADH <=> Menaquinol + NAD+ (R02964, EC 1.6.5.2). Catalysed by NAD(P)H dehydrogenase (quinone): ABE65_004150.
* NAD+ => NADP+. ATP + NAD+ <=> ADP + NADP+ (R00104, EC 2.7.1.23). Catalysed by NAD+ kinase: ppnK (ABE65_007575), ppnK (ABE65_015645).
* Dihydrofolate <=> Folate. Dihydrofolate + NAD+ <=> Folate + NADH + H+ (R02235, EC 1.5.1.3). Catalysed by dihydrofolate reductase: ABE65_016680.
* Folate => Tetrahydrofolate. Tetrahydrofolate + 2 NAD+ <=> Folate + 2 NADH + 2 H+ (R00937, EC 1.5.1.3). Catalysed by dihydrofolate reductase: ABE65_016680.
* Tetrahydrofolate <=> THF-L-glutamate. ATP + Tetrahydrofolate + L-Glutamate <=> ADP + Orthophosphate + THF-L-glutamate (R00942, EC 6.3.2.17). Catalysed by dihydrofolate synthase / folylpolyglutamate synthase: ABE65_015030.
* Folate => Tetrahydrofolate. Tetrahydrofolate + 2 NADP+ <=> Folate + 2 NADPH + 2 H+ (R00940, EC 1.5.1.3). Catalysed by dihydrofolate reductase: ABE65_016680.
* Dihydrofolate <=> Folate. Dihydrofolate + NADP+ <=> Folate + NADPH + H+ (R02236, EC 1.5.1.3). Catalysed by dihydrofolate reductase: ABE65_016680.
* Thiamine => 5-(2-Hydroxyethyl)-4-methylthiazole + 4-Amino-5-hydroxymethyl-2-methylpyrimidine. Thiamine + H2O <=> 4-Amino-5-hydroxymethyl-2-methylpyrimidine + 5-(2-Hydroxyethyl)-4-methylthiazole + H+ (R02133, EC 3.5.99.2). Catalysed by thiaminase (transcriptional activator TenA): ABE65_009810.
* 4-Amino-5-hydroxymethyl-2-methylpyrimidine => 4-Amino-2-methyl-5-(phosphooxymethyl)pyrimidine. ATP + 4-Amino-5-hydroxymethyl-2-methylpyrimidine <=> ADP + 4-Amino-2-methyl-5-(phosphooxymethyl)pyrimidine (R03471, EC 2.7.1.49). Catalysed by hydroxymethylpyrimidine/phosphomethylpyrimidine kinase: ABE65_006560.
* Enzyme N6-(dihydrolipoyl)lysine <=> Enzyme N6-(lipoyl)lysine. Enzyme N6-(dihydrolipoyl)lysine + NAD+ <=> Enzyme N6-(lipoyl)lysine + NADH + H+ (R07618, EC 1.8.1.4). Catalysed by dihydrolipoyl dehydrogenase: ABE65_003885, ABE65_007845, ABE65_013715.
* Pyridoxal <=> Pyridoxal phosphate. ATP + Pyridoxal <=> ADP + Pyridoxal phosphate (R00174, EC 2.7.1.35). Catalysed by pyridoxine kinase: ABE65_002210.
* L-Methionine => S-Adenosyl-L-methionine. Orthophosphate + Diphosphate + S-Adenosyl-L-methionine <=> ATP + L-Methionine + H2O (R00177, EC 2.5.1.6). Catalysed by S-adenosylmethionine synthetase: ABE65_016045.
* Nicotinate => Nicotinate D-ribonucleotide. Nicotinate D-ribonucleotide + Diphosphate + ADP + Orthophosphate <=> Nicotinate + 5-Phospho-alpha-D-ribose 1-diphosphate + ATP + H2O + H+ (R01724, EC 6.3.4.21). Catalysed by nicotinate phosphoribosyltransferase: ABE65_002935, ABE65_004680, ABE65_015790.
* Cob(I)alamin => Cobamide coenzyme. ATP + Cob(I)alamin <=> Triphosphate + Cobamide coenzyme (R01492, EC 2.5.1.17). Catalysed by cob(I)alamin adenosyltransferase: ABE65_002695.
* Pyridoxine <=> Pyridoxine phosphate. ATP + Pyridoxine <=> ADP + Pyridoxine phosphate (R01909, EC 2.7.1.35). Catalysed by pyridoxine kinase: ABE65_002210.
* L-Cysteine => [Enzyme]-S-sulfanylcysteine. [Enzyme]-cysteine + L-Cysteine <=> [Enzyme]-S-sulfanylcysteine + L-Alanine (R07460, EC 2.8.1.7). Catalysed by cysteine desulfurase: ABE65_014780, ABE65_014930, ABE65_015670.
* Octanoic acid => [Lipoyl-carrier protein E2]-N6-octanoyl-L-lysine. ATP + Octanoic acid + Lipoyl-carrier protein E2 <=> [Lipoyl-carrier protein E2]-N6-octanoyl-L-lysine + AMP + Diphosphate (R12429, EC 6.3.1.20). Catalysed by lipoate---protein ligase: ABE65_003760.
* 7,8-Dihydrobiopterin => Tetrahydrobiopterin. Tetrahydrobiopterin + NADP+ <=> 7,8-Dihydrobiopterin + NADPH + H+ (R11765, EC 1.5.1.3). Catalysed by dihydrofolate reductase: ABE65_016680.
* THF-polyglutamate <=> THF-polyglutamate. ATP + THF-polyglutamate(n) + L-Glutamate <=> ADP + Orthophosphate + THF-polyglutamate(n+1) (R04241, EC 6.3.2.17). Catalysed by dihydrofolate synthase / folylpolyglutamate synthase: ABE65_015030.

## Modules complete in this genome
* Riboflavin biosynthesis, plants and bacteria, GTP => riboflavin/FMN/FAD (M00125)
* Tetrahydrofolate biosynthesis, GTP => THF (M00126)
* Adenine ribonucleotide biosynthesis, IMP => ADP,ATP (M00049)
* Pyrimidine ribonucleotide biosynthesis, UMP => UDP/UTP,CDP/CTP (M00052)
* C1-unit interconversion, prokaryotes (M00140)
* NAD biosynthesis, aspartate => quinolinate => NAD (M00115)
* Pantothenate biosynthesis, valine/L-aspartate => pantothenate (M00119)
* Coenzyme A biosynthesis, pantothenate => CoA (M00120)
* Siroheme biosynthesis, glutamyl-tRNA => siroheme (M00846)
* Lipoic acid biosynthesis, animals and bacteria, octanoyl-ACP => dihydrolipoyl-H => dihydrolipoyl-E2 (M00883)
* Molybdenum cofactor biosynthesis, GTP => molybdenum cofactor (M00880)
* Heme biosynthesis, bacteria, glutamyl-tRNA => coproporphyrin III => heme (M00926)
* Pyridoxal phosphate biosynthesis, R5P + glyceraldehyde-3P + glutamine => pyridoxal-P (M00916)
